Organism: Homo sapiens
Category: Metabolite Pathway / Metabolic

Summary
A triglyceride (TG, triacylglycerol, TAG, or triacylglyceride) is an ester derived from glycerol and three fatty acids. Triglycerides are the main constituents of body fat in humans and other animals, as well as vegetable fat. They are also present in the blood to enable the bidirectional transference of adipose fat and blood glucose from the liver, and are a major component of human skin oils. (Wikipedia) De novo biosynthesis of triglycerides is also known as the phosphatidic acid pathway, and it is mainly associated with the liver and adipose tissue. All membrane-localized enzymes are coloured dark green in the image. First, dihydroxyacetone phosphate (or glycerone phosphate) from glycolysis is used by the cytosolic enzyme glycerol-3-phosphate dehydrogenase [NAD(+)] to synthesize sn-glycerol 3-phosphate. Second, the mitochondrial outer membrane enzyme glycerol-3-phosphate acyltransferase esterifies an acyl-group to the sn-1 position of sn-glycerol 3-phosphate to form 1-acyl-sn-glycerol 3-phosphate (lysophosphatidic acid or LPA). The next three steps are localized to the endoplasmic reticulum membrane. The enzyme 1-acyl-sn-glycerol-3-phosphate acyltransferase converts LPA into phosphatidic acid (1,2-diacyl-sn-glycerol 3-phosphate) by esterifying an acyl-group to the sn-2 position of the glycerol backbone. Next, magnesium-dependent phosphatidate phosphatase catalyzes the conversion of phosphatidic acid into diacylglycerol. Last, the enzyme diacylglycerol O-acyltransferase synthesizes triacylglycerol from diacylglycerol and a fatty acyl-CoA.

Reactions
1. NADH + Dihydroxyacetone phosphate + Hydrogen Ion => NAD + Glycerol 3-phosphate; catalyst: Glycerol-3-phosphate dehydrogenase [NAD(+)], cytoplasmic (GPD1)
2. Myristoleoyl-CoA + Glycerol 3-phosphate => Coenzyme A + LPA(14:1(9Z)/0:0); catalyst: Glycerol-3-phosphate acyltransferase 1, mitochondrial (GPAM)
3. gamma-Linolenoyl-CoA + LPA(14:1(9Z)/0:0) => Coenzyme A + PA(14:1(9Z)/18:3(6Z,9Z,12Z)); catalyst: 1-acyl-sn-glycerol-3-phosphate acyltransferase alpha (AGPAT1)
4. Water + PA(14:1(9Z)/18:3(6Z,9Z,12Z)) => DG(14:1(9Z)/18:3(6Z,9Z,12Z)/0:0) + Phosphate; catalyst: Phosphatidate phosphatase LPIN1 (LPIN1)
5. DG(14:1(9Z)/18:3(6Z,9Z,12Z)/0:0) + cis-Vaccenoyl-CoA => Coenzyme A + TG(14:1(9Z)/18:3(6Z,9Z,12Z)/18:1(11Z)); catalyst: Diacylglycerol O-acyltransferase 1 (DGAT1)

Linked pathways
Glycolysis via Dihydroxyacetone phosphate

Proteins
Glycerol-3-phosphate acyltransferase 1, mitochondrial (GPAM, Q9HCL2); Glycerol-3-phosphate dehydrogenase [NAD(+)], cytoplasmic (GPD1, P21695); 1-acyl-sn-glycerol-3-phosphate acyltransferase alpha (AGPAT1, Q99943); Diacylglycerol O-acyltransferase 1 (DGAT1, O75907); Phosphatidate phosphatase LPIN1 (LPIN1, Q14693)

Metabolites
Coenzyme A; DG(14:1(9Z)/18:3(6Z,9Z,12Z)/0:0); Dihydroxyacetone phosphate; Glycerol 3-phosphate; Hydrogen Ion; LPA(14:1(9Z)/0:0); Myristoleoyl-CoA; NAD; NADH; PA(14:1(9Z)/18:3(6Z,9Z,12Z)); Phosphate; TG(14:1(9Z)/18:3(6Z,9Z,12Z)/18:1(11Z)); Water; cis-Vaccenoyl-CoA; gamma-Linolenoyl-CoA

References
PMID 18238778, PMID 21873652, PMID 16214399, PMID 8944226, PMID 24549054, PMID 7772607, PMID 14702039, PMID 17974005

Pathway: De Novo Triacylglycerol Biosynthesis TG(14:1(9Z)/18:3(6Z,9Z,12Z)/18:1(11Z)) (SMP0020961, PW021836)